One subsystem of 28133.89 (emmamglass/ProbioticsAndWomensHealth), a genome-scale metabolic model of Prevotella nigrescens: 3 reactions and 3 genes.
The model file names no subsystems; reactions are grouped by the subsystem or pathway that their identifiers have in BiGG, VMH, KEGG or MetaCyc, so a group may be only a fragment of its pathway.
Gene identifiers with a prefix, such as pit:PIN17_0094, appear to be sequence matches in KEGG and can belong to other species.

1. L-Aspartate 1-Carboxy-Lyase (Beta-Alanine-Forming), EC 4.1.1.11, 4.1.1.15
   L-Aspartate + H+ → beta-Alanine + CO2  (cytosol)
   Genes: pit:PIN17_0094

2. Pantoate:Beta-Alanine Ligase (Amp-Forming), EC 6.3.2.1
   ATP + beta-Alanine + Pantoate → PPi + AMP + 2 H+ + PAN  (cytosol)
   Genes: pit:PIN17_0093

3. Propanoyl-Coa:(Acceptor) 2,3-Oxidoreductase, EC 1.3.99.3
   FADH2 + Acrylyl-CoA → FAD + Propionyl-CoA  (cytosol)
   Genes: lbj:LBJ_1648

Subsystem: beta-Alanine metabolism